De Novo Triacylglycerol Biosynthesis TG(18:0/20:0/20:4(5Z,8Z,11Z,14Z)) (SMP0074700, PW075716)

Organism: Bos taurus
Category: Metabolic

Steps:
1. NADH + Dihydroxyacetone phosphate + Hydrogen Ion => NAD + Glycerol 3-phosphate; catalysed by Glycerol-3-phosphate dehydrogenase [NAD(+)], cytoplasmic (GPD1)
2. Stearoyl-CoA + Glycerol 3-phosphate => Coenzyme A + LPA(18:0/0:0); catalysed by Dihydroxyacetone phosphate acyltransferase (GNPAT)
3. Transport: LPA(18:0/0:0) [Mitochondrial Outer Membrane] => LPA(18:0/0:0) [Endoplasmic Reticulum Membrane]
4. Eicosanoyl-CoA + LPA(18:0/0:0) => Coenzyme A + PA(18:0/20:0); catalysed by 1-acyl-sn-glycerol-3-phosphate acyltransferase alpha (AGPAT1)
5. PA(18:0/20:0) + Water => DG(18:0/20:0/0:0) + Phosphate; catalysed by Lipin 1 (LPIN1)
6. Arachidonyl-CoA + DG(18:0/20:0/0:0) => Coenzyme A + TG(18:0/20:0/20:4(5Z,8Z,11Z,14Z))[iso6]; catalysed by Diacylglycerol O-acyltransferase 1 (DGAT1)

Linked pathways:
Glycolysis via Dihydroxyacetone phosphate

Proteins:
Glycerol-3-phosphate dehydrogenase [NAD(+)], cytoplasmic (GPD1, Q5EA88); Dihydroxyacetone phosphate acyltransferase (GNPAT, A4IF87); Lipin 1 (LPIN1, E1BPE8); Diacylglycerol O-acyltransferase 1 (DGAT1, Q8MK44); 1-acyl-sn-glycerol-3-phosphate acyltransferase alpha (AGPAT1, Q95JH2)

Metabolites:
Arachidonyl-CoA; Coenzyme A; DG(18:0/20:0/0:0); Dihydroxyacetone phosphate; Eicosanoyl-CoA; Glycerol 3-phosphate; Hydrogen Ion; LPA(18:0/0:0); NAD; NADH; PA(18:0/20:0); Phosphate; Stearoyl-CoA; TG(18:0/20:0/20:4(5Z,8Z,11Z,14Z))[iso6]; Water

Description:
A triglyceride (TG, triacylglycerol, TAG, or triacylglyceride) is an ester derived from glycerol and three fatty acids. Triglycerides are the main constituents of body fat in humans and other animals, as well as vegetable fat. They are also present in the blood to enable the bidirectional transference of adipose fat and blood glucose from the liver, and are a major component of human skin oils (Wikipedia). De novo biosynthesis of triglycerides is also known as the phosphatidic acid pathway, and it is mainly associated with the liver and adipose tissue. All membrane-localized enzymes are coloured dark green in the image. First, dihydroxyacetone phosphate (or glycerone phosphate) from glycolysis is used by the cytosolic enzyme glycerol-3-phosphate dehydrogenase [NAD(+)] to synthesize sn-glycerol 3-phosphate. Second, the mitochondrial outer membrane enzyme glycerol-3-phosphate acyltransferase esterifies an acyl-group to the sn-1 position of sn-glycerol 3-phosphate to form 1-acyl-sn-glycerol 3-phosphate (lysophosphatidic acid or LPA). The next three steps are localized to the endoplasmic reticulum membrane. The enzyme 1-acyl-sn-glycerol-3-phosphate acyltransferase converts LPA into phosphatidic acid (1,2-diacyl-sn-glycerol 3-phosphate) by esterifying an acyl-group to the sn-2 position of the glycerol backbone. Next, magnesium-dependent phosphatidate phosphatase catalyzes the conversion of phosphatidic acid into diacylglycerol. Last, the enzyme diacylglycerol O-acyltransferase synthesizes triacylglycerol from diacylglycerol and a fatty acyl-CoA.